Model Exported from COBRA Toolbox (emilpaulitz/PCM): MetaCyc:vitamin E biosynthesis (tocotrienols)
Organism: Arabidopsis thaliana
6 reactions and 4 genes.

reaction | equation | compartment | EC | gene rule | PMID
geranylgeranyl-diphosphate:homogentisate geranylgeranyltransferase | Geranylgeranyl_diphosphate + Homogentisate → CO2, carbon dioxide + Diphosphate, Pyrophosphate + 6-Geranylgeranyl-2-methylbenzene-1,4-diol | chloroplast | 2.5.1.116 | Os06g0646900 | -
S-adenosyl-L-methionine:6-geranylgeranyl-2-methylbenzene-1,4-diol C3-methyltransferase | S-Adenosylmethionine + 6-Geranylgeranyl-2-methylbenzene-1,4-diol ⇌ Adenosylhomocysteine + H+, proton + 6-Geranylgeranyl-2,3-dimethylbenzene-1,4-diol | chloroplast | 2.1.1.295 | APG1 [At3g63410] | -
S-adenosyl-L-methionine:gamma-tocotrienol 5-O-methyltransferase | S-Adenosylmethionine + gamma-Tocotrienol ⇌ Adenosylhomocysteine + H+, proton + alpha-Tocotrienol | chloroplast | 2.1.1.95 | G-TMT [At1g64970] | -
S-adenosyl-L-methionine:delta-tocotrienol 5-O-methyltransferase | S-Adenosylmethionine + delta-Tocotrienol ⇌ Adenosylhomocysteine + H+, proton + beta-Tocotrienol | chloroplast | 2.1.1.95 | G-TMT [At1g64970] | -
gamma-tocotrienol lyase (decyclizing) | gamma-Tocotrienol ⇌ 6-Geranylgeranyl-2,3-dimethylbenzene-1,4-diol | chloroplast | 5.5.1.24 | VTE1 [At4g32770] | -
delta-tocotrienol lyase (decyclizing) | delta-Tocotrienol ⇌ 6-Geranylgeranyl-2-methylbenzene-1,4-diol | chloroplast | 5.5.1.24 | VTE1 [At4g32770] | -